AGORA2 Staphylococcus aureus M1277: Histidine metabolism
Organism: Staphylococcus aureus M1277
17 reactions and 16 genes.

1. ATP phosphoribosyltransferase (ATPPRT), EC 2.4.2.17
   ATP + 5-Phospho-alpha-D-ribose 1-diphosphate → Diphosphate + 1-(5-Phosphoribosyl)-ATP  (cytosol)
   Genes: 1158483.3.2142_2.peg

2. phosphoribosyl-ATP pyrophosphatase (PRATPP), EC 3.6.1.31
   H2O + 1-(5-Phosphoribosyl)-ATP → H+ + Diphosphate + 1-(5-Phosphoribosyl)-AMP  (cytosol)
   Genes: 1158483.3.2134_5_4.peg

3. phosphoribosyl-AMP cyclohydrolase (PRAMPC), EC 3.5.4.19
   H2O + 1-(5-Phosphoribosyl)-AMP → 1-(5-Phosphoribosyl)-5-[(5-phosphoribosylamino)methylideneamino]imidazole-4-carboxamide  (cytosol)
   Genes: 1158483.3.2134_5_4.peg

4. 1-(5-phosphoribosyl)-5-[(5-phosphoribosylamino)methylideneamino)imidazole-4-carboxamide isomerase (PRMICI), EC 5.3.1.16
   1-(5-Phosphoribosyl)-5-[(5-phosphoribosylamino)methylideneamino]imidazole-4-carboxamide ⇌ 5-[(5-phospho-1-deoxyribulos-1-ylamino)methylideneamino]-1-(5-phosphoribosyl)imidazole-4-carboxamide  (cytosol)
   Genes: 1158483.3.2136_6.peg

5. Imidazole-glycerol-3-phosphate synthase (IG3PS), EC 2.4.2.-
   L-glutamine + 5-[(5-phospho-1-deoxyribulos-1-ylamino)methylideneamino]-1-(5-phosphoribosyl)imidazole-4-carboxamide → 5-Amino-1-(5-Phospho-D-ribosyl)imidazole-4-carboxamide + D-erythro-1-(Imidazol-4-yl)glycerol 3-phosphate + L-glutamate + H+  (cytosol)
   Genes: 1158483.3.2137_7.peg

6. imidazoleglycerol-phosphate dehydratase (IGPDH), EC 4.2.1.19
   D-erythro-1-(Imidazol-4-yl)glycerol 3-phosphate → H2O + 3-(Imidazol-4-yl)-2-oxopropyl phosphate  (cytosol)
   Genes: 1158483.3.2138_8.peg

7. Histidinol-phosphate aminotransferase (EC 2.6.1.9) (HSTPTr)
   2-Oxoglutarate + L-Histidinol phosphate ⇌ L-glutamate + 3-(Imidazol-4-yl)-2-oxopropyl phosphate  (cytosol)
   Genes: U7K_RS14830 and U7K_RS05085

8. histidinol-phosphatase (HISTP), EC 3.1.3.15
   H2O + L-Histidinol phosphate → L-Histidinol + phosphate  (cytosol)

9. histidinol dehydrogenase (HISTD), EC 1.1.1.23
   H2O + L-Histidinol + 2 NAD+ → 3 H+ + L-histidine + 2 NADH  (cytosol)
   Genes: 1158483.3.2140_15.peg

10. Histidase (HISD), EC 4.3.1.3
   L-histidine → Ammonium + Urocanate  (cytosol)
   Genes: U7K_RS15045

11. Urocanase (URCN), EC 4.2.1.49
   H2O + Urocanate → 4-Imidazolone-5-propanoate  (cytosol)
   Genes: U7K_RS13130

12. Imidazolonepropionase (IZPN), EC 3.5.2.7
   4-Imidazolone-5-propanoate + H2O → N-Formimidoyl-L-glutamate + H+  (cytosol)
   Genes: U7K_RS13125

13. formimidoylglutamase (FGLU), EC 3.5.3.8
   N-Formimidoyl-L-glutamate + H2O + H+ → Formamide + L-glutamate  (cytosol)
   Genes: U7K_RS13145

14. L-histidinol:NAD+ oxidoreductase (HISTDOX)
   L-Histidinol + NAD+ ⇌ H+ + L-Histidinal + NADH  (cytosol)
   Genes: U7K_RS14835

15. L-histidinal:NAD+ oxidoreductase (HISTLOX)
   H2O + L-Histidinal + NAD+ → 2 H+ + L-histidine + NADH  (cytosol)
   Genes: U7K_RS14835

16. Imidazole Acetaldeyde Dehydrogenase (IMACTD), EC 1.2.1.3
   H2O + imidazole-4-acetaldehyde + NAD+ → 2 H+ + imidazol-4-ylacetate + NADH  (cytosol)
   Genes: U7K_RS11210 or U7K_RS12105

17. iad[c] amidohydrolase (INHINDH), EC 3.5.1.4
   H2O + Indole-3-acetamide → indole-3-acetate + Ammonium  (cytosol)
   Genes: U7K_RS11645